Biotin metabolism in Methylocystis bryophila
Subsystem of mbry_add_from_modelseed_3 (xinlia/BuildGEM), a genome-scale metabolic model of Methylocystis bryophila. It holds 15 reactions.
The model file names no subsystems; reactions are grouped by the subsystem or pathway that their identifiers have in BiGG, VMH, KEGG or MetaCyc, so a group may be only a fragment of its pathway.

- Pimeloyl-CoA + L-Alanine + H+ -> CoA + CO2 + 8-Amino-7-oxononanoate in the cytosol. 6-Carboxyhexanoyl-CoA:L-alanine C-carboxyhexanoyltransferase (decarboxylating) (EC 2.3.1.47), no gene assigned.
- 8-Amino-7-oxononanoate + S-Adenosyl-L-methionine -> S-Adenosyl-4-methylthio-2-oxobutanoate + 7-8-Diaminononanoate in the cytosol. S-Adenosyl-L-methionine:8-amino-7-oxononanoate aminotransferase (EC 2.6.1.62), no gene assigned.
- 7-8-Diaminononanoate + ATP + CO2 -> ADP + Phosphate + 3 H+ + Dethiobiotin in the cytosol. 7,8-Diaminononanoate:carbon-dioxide cyclo-ligase (EC 6.3.3.3), no gene assigned.
- S + Dethiobiotin + 2 e- + 2 S-Adenosyl-L-methionine -> 2 5'-Deoxyadenosine + 2 L-Methionine + BIOT in the cytosol. dethiobiotin:sulfur sulfurtransferase (EC 2.8.1.6), no gene assigned.
- BIOT + ATP -> PPi + Biotinyl-5-AMP in the cytosol. Biotin:CoA ligase (AMP-forming) (EC 6.2.1.11, 6.3.4.10, 6.3.4.11), no gene assigned.
- Biotinyl-5-AMP + Apo-[carboxylase] -> Holo-[carboxylase] + AMP + 2 H+ in the cytosol. Biotinyl-5'-AMP:apo-[carboxylase] ligase (AMP-forming) (EC 6.3.4.10, 6.3.4.11, 6.3.4.15), no gene assigned.
- 7-Hydroxy-7-oxoheptanoyl-[acyl-carrier protein] + L-Alanine + H+ -> CO2 + 8-Amino-7-oxononanoate + ACP in the cytosol. RXN-11484 (EC 2.3.1.47), no gene assigned.
- Malonyl-CoA methyl ester + Malonyl-acyl-carrierprotein- -> CO2 + ACP + 3-Ketoglutaryl-[acp] methyl ester in the cytosol. malonyl-[acyl-carrier protein]-methyl-ester:malonyl-[acyl-carrier protein] C-acyltransferase, no gene assigned.
- 3-Ketoglutaryl-[acp] methyl ester + NADPH + H+ -> 3-Hydroxyglutaryl-[acp] methyl ester + NADP in the cytosol. 3-hydroxyglutaryl-[acp]-methyl-ester:NADP+ oxidoreductase, no gene assigned.
- 3-Hydroxyglutaryl-[acp] methyl ester -> Enoylglutaryl-[acp] methyl ester + H2O in the cytosol. 3-hydroxyglutaryl-[acp]-methyl-ester hydro-lyase, no gene assigned.
- NADPH + H+ + Enoylglutaryl-[acp] methyl ester -> Glutaryl-[acp] methyl ester + NADP in the cytosol. glutaryl-[acp]-methyl-ester:NADP+ oxidoreductase, no gene assigned.
- Malonyl-acyl-carrierprotein- + Glutaryl-[acp] methyl ester -> 3-Ketopimeloyl-[acp] methyl ester + CO2 + ACP in the cytosol. glutaryl-[acp]-methyl-ester:malonyl-[acyl-carrier protein] C-acyltransferase (decarboxylating), no gene assigned.
- NADPH + H+ + 3-Ketopimeloyl-[acp] methyl ester -> 3-Hydroxypimeloyl-[acp] methyl ester + NADP in the cytosol. 3-hydroxypimeloyl-[acp]-methyl-ester:NADP+ oxidoreductase, no gene assigned.
- 3-Hydroxypimeloyl-[acp] methyl ester -> Enoylpimeloyl-[acp] methyl ester + H2O in the cytosol. 3-hydroxypimeloyl-[acp]-methyl-ester hydro-lyase, no gene assigned.
- NADPH + H+ + Enoylpimeloyl-[acp] methyl ester -> O-[S-(6-methoxycarbonylhexanoyl)pantetheine-4'-phosphoryl]-L-serine(1-) residue + NADP in the cytosol. pimelyl-[acyl-carrier protein]-methyl-ester:NADP+ oxidoreductase, no gene assigned.